Polyphosphate in an organism or community that the file does not name
Subsystem of Model Exported from COBRA Toolbox (CarolinSchulte/bacteroid-metabolism), a genome-scale metabolic model of an organism or community that the file does not name. It holds 4 reactions and 3 genes.

- H2O + PPi => 2 Phosphate + H+ in the cytosol_0. pyrophosphatase (EC 3.6.1.1), encoded by RL_RS23210. Ppa identified in bacteroid proteome, gene essential for growth on complete media according to Wheatley et al. 2020
- ATP + PPi <=> ADP + H+ + Triphosphate in the cytosol_0. polyphosphate kinase - reaction 1 (EC 2.7.4.1), encoded by RL_RS08285. Ppk identified in bacteroid proteome
- H2O + Triphosphate => Phosphate + PPi in the cytosol_0. exopolyphosphatase (EC 3.6.1.25), encoded by RL_RS08290. ppx essential for symbiosis formation according to Wheatley et al. 2020
- ATP + Phosphate => ADP + PPi in the cytosol_0. polyphosphate kinase - reaction 2 (EC 2.7.4.1), encoded by RL_RS08285. Ppk identified in bacteroid proteome

Genes: RL_RS23210, RL_RS08285, RL_RS08290